Lactobacillus casei strain LC5 (Tjmoutinho/Lactobacillus): Butanoate metabolism
Organism: Lacticaseibacillus casei
3 reactions and 5 genes.
The model file names no subsystems; reactions are grouped by the subsystem or pathway that their identifiers have in BiGG, VMH, KEGG or MetaCyc, so a group may be only a fragment of its pathway.

reaction | equation | compartment | EC | gene rule | PMID
(R)-Acetoin racemase | ACTN <=> (S)-Acetoin | cytosol | 5.1.2.4 | 1582__SBML_DOTcSBML_DOT__peg_._1629 or 1582__SBML_DOTcSBML_DOT__peg_._2857 or 1582__SBML_DOTcSBML_DOT__peg_._402 | -
rxn02527 | NADH + H+ + Butanal <=> NAD + n-Butanol | cytosol | 1.1.1.- | 1582__SBML_DOTcSBML_DOT__peg_._2096 | -
Acetoacetate:CoA ligase (AMP-forming) | ATP + CoA + Acetoacetate => PPi + AMP + H+ + Acetoacetyl-CoA | cytosol | 6.2.1.16 | 1582__SBML_DOTcSBML_DOT__peg_._2452 | -

Genes: 1582__SBML_DOTcSBML_DOT__peg_._1629, 1582__SBML_DOTcSBML_DOT__peg_._2857, 1582__SBML_DOTcSBML_DOT__peg_._402, 1582__SBML_DOTcSBML_DOT__peg_._2096, 1582__SBML_DOTcSBML_DOT__peg_._2452